One subsystem of AGORA2 Staphylococcus aureus M0633, a genome-scale metabolic model of Staphylococcus aureus M0633, version 2.01: 10 reactions and 10 genes.

1. 5aizc decarboxylase, EC 4.1.1.21
   5-amino-1-(5-phospho-D-ribosyl)imidazole-4-carboxylate + H+ => 5-amino-1-(5-phospho-D-ribosyl)imidazole + CO2  (cytosol)
   Genes: (UIQ_RS08225 and UIQ_RS08230) or UIQ_RS08230 or UIQ_RS08225
   MetaNetX MNXR81638

2. adenosine hydrolase, EC 3.2.2.8
   Adenosine + H2O => Adenine + D-ribose  (cytosol)
   Genes: UIQ_RS04190
   MetaNetX MNXR68287

3. Purine-Nucleoside Phosphorylase (Deoxyadenosine), EC 2.4.2.1
   2-deoxyadenosine + phosphate <=> 2-Deoxy-D-ribose 1-phosphate + Adenine  (cytosol)
   Genes: UIQ_RS14825 or UIQ_RS03665
   Rhea 27745; KEGG R02557; MetaNetX MNXR103344

4. Purine-Nucleoside Phosphorylase (Deoxyguanosine), EC 2.4.2.1, 2.4.2.4
   Deoxyguanosine + phosphate <=> 2-Deoxy-D-ribose 1-phosphate + Guanine  (cytosol)
   Genes: UIQ_RS14825 or UIQ_RS03665
   Rhea 27741; KEGG R01969; MetaNetX MNXR103346

5. Purine-Nucleoside Phosphorylase (Deoxyinosine), EC 2.4.2.1, 2.4.2.4
   Deoxyinosine + phosphate <=> 2-Deoxy-D-ribose 1-phosphate + Hypoxanthine  (cytosol)
   Genes: UIQ_RS03665 or UIQ_RS14825
   Rhea 27753; KEGG R02748; MetaNetX MNXR103348

6. Purine-Nucleoside Phosphorylase (Inosine), EC 2.4.2.1, 2.4.2.15
   Inosine + phosphate <=> Hypoxanthine + alpha-D-Ribose 1-phosphate  (cytosol)
   Genes: UIQ_RS03665 or UIQ_RS14825
   Rhea 27649; KEGG R01863; MetaNetX MNXR103347

7. Purine-Nucleoside Phosphorylase (Guanosine), EC 2.4.2.1, 2.4.2.15
   Guanosine + phosphate <=> Guanine + alpha-D-Ribose 1-phosphate  (cytosol)
   Genes: UIQ_RS03665 or UIQ_RS14825
   Rhea 13236; KEGG R02147; MetaNetX MNXR103345

8. 5-Nucleotidase (IMP), EC 3.1.3.5, 3.1.3.99
   H2O + IMP => Inosine + phosphate  (cytosol)
   Genes: UIQ_RS19085 or UIQ_RS18120
   Rhea 27721; KEGG R01126; MetaNetX MNXR102030

9. xanthine phosphoribosyltransferase, EC 2.4.2.22, 2.4.2.8
   5-Phospho-alpha-D-ribose 1-diphosphate + Xanthine => Diphosphate + Xanthosine 5-phosphate  (cytosol)
   Genes: 1158539.3.326.peg
   KEGG R02142; MetaNetX MNXR105243

10. Xanthine phosphoribosyltransferase, reversible, EC 2.4.2.22, 2.4.2.8
   Diphosphate + Xanthosine 5-phosphate <=> 5-Phospho-alpha-D-ribose 1-diphosphate + Xanthine  (cytosol)
   Genes: UIQ_RS05575 or UIQ_RS04920
   MetaNetX MNXR70076

Subsystem: Purine catabolism